AGORA2 Salmonella enterica subsp enterica serovar Agona str 39 O 03: Squalene and cholesterol synthesis
Organism: Salmonella enterica subsp enterica serovar Agona str 39 O 03
4 reactions and 7 genes.

- (R)-5-Diphosphomevalonate + ATP → ADP + CO2 + Isopentenyl diphosphate + phosphate in the cytosol. Diphosphomevalonate Decarboxylase, Cytosol, encoded by WP_000137618.1. MetaNetX MNXR68753.
- Isopentenyl diphosphate ⇌ Dimethylallyl diphosphate in the cytosol. Isopentenyl-Diphosphate D-Isomerase (EC 5.3.3.2), encoded by SA39_RS08040 or WP_000133992.1. Rhea 23287; KEGG R01123; MetaNetX MNXR100796.
- Farnesyl diphosphate ⇌ alpha-Farnesene + Diphosphate in the cytosol. (2E,6E)-farnesyl-diphosphate diphosphate-lyase(alpha-farnesene-forming), encoded by SA39_RS18865 or WP_000918457.1.
- ATP + (R)-mevalonate → (R)-5-phosphonatomevalonate(3-) + ADP + H+ in the cytosol. Mevalonate Kinase (ATP) Cytosol, encoded by SA39_RS12705 or WP_001219283.1. MetaNetX MNXR3507.

Genes: WP_000137618.1, SA39_RS18865, WP_000918457.1, SA39_RS08040, WP_000133992.1, SA39_RS12705, WP_001219283.1